Exchange and demand reactions in Mycobacterium tuberculosis H37Rv
Subsystem of M_tuberculosis_iNJ661m (ankueken/network_reduction_by_balanced_complexes), a genome-scale metabolic model of Mycobacterium tuberculosis H37Rv. It holds 74 reactions.

Boundary reactions, extracellular, leaves the system: 4-Hydroxy-benzyl-alcohol; beta-Alanine; D-Alanine; L-Alanine; L-Arginine; L-Asparagine; L-Aspartate; Calcium; Citrate; Chloride; CO2; Carbon-monoxide; Coenzyme-A; Cu2; Cytidine; Ethanolamine; Fe3; Fumarate; Glycolaldehyde; D-Glucose; L-Glutamate; Glycine; Glycerol; H2; carbonic-acid; H2O; Hydrogen-sulfide; H; L-Histidine; Indole-3-acetaldehyde; L-Isoleucine; potassium; L-Lactate; L-Leucine; L-Lysine; L-Malate; Sodium; Ammonium; O2; Ornithine; Phenylacetic-acid; phthiocerol-dimycocerosate-A-Mtb; phenol-palmitic-acid; L-Phenylalanine; Phosphate; Propionate-n-C30; phenol-phthiocerol-dimycocerosate-Mtb; L-Proline; Pyruvate; L-Serine; Shikimate; Sulfate; Succinate; L-Threonine; L-Tryptophan; L-Tyrosine; L-Valine.

Boundary reactions, extracellular, enters the system: Calcium; Citrate; Chloride; Cu2; Fe3; D-Glucose; L-Glutamate; Glycerol; carbonic-acid; H2O; H; potassium; Sodium; Ammonium; O2; Phosphate; Sulfate.